model_spneumoniaeR6 (BioSystemsUM/biomeneco): Purine metabolism
Organism: an organism or community that the file does not name
46 reactions and 41 genes.

reaction | equation | compartment | EC | gene rule | PMID
ATP+dAMP<=>ADP+dADP | dAMP + ATP <=> ADP + dADP | inlasmic | 2.7.4.11, 2.7.4.3 | adk | -
ATP+NH3+CO2=>ADP+Carbamoylphosphate | NH3 + ATP + CO2 => ADP + Carbamoyl phosphate | inlasmic | 2.7.2.2 | arcC | -
GTP+Thioredoxin=>dGTP+Thioredoxindisulfide+H2O | GTP + Thioredoxin => H2O + dGTP + Thioredoxin disulfide | inlasmic | 1.17.4.2 | nrdD | -
dGTP+H2O=>dGMP+Diphosphate | H2O + dGTP => dGMP + Diphosphate | inlasmic | 3.6.1.19 | spr1695 | -
ATP+dGMP<=>ADP+dGDP | dGMP + ATP <=> dGDP + ADP | inlasmic | 2.7.4.12, 2.7.4.8 | gmk | -
ATP+Thioredoxin=>dATP+Thioredoxindisulfide+H2O | ATP + Thioredoxin => H2O + dATP + Thioredoxin disulfide | inlasmic | 1.17.4.2 | nrdD | -
Thioredoxin+ADP=>dADP+Thioredoxindisulfide+H2O | Thioredoxin + ADP => H2O + Thioredoxin disulfide + dADP | inlasmic | 1.17.4.1 | nrdE and nrdF | -
GDP+Thioredoxin=>dGDP+Thioredoxindisulfide+H2O | Thioredoxin + GDP => H2O + dGDP + Thioredoxin disulfide | inlasmic | 1.17.4.1 | nrdE and nrdF | -
ATP+D-Ribose5-phosphate=>AMP+5-Phospho-alpha-D-ribose1-diphosphate | ATP + D-Ribose 5-phosphate => 5-Phospho-alpha-D-ribose 1-diphosphate + AMP | inlasmic | 2.7.6.1 | prsA or prs | -
Guanine+5-Phospho-alpha-D-ribose1-diphosphate=>GMP+Diphosphate | 5-Phospho-alpha-D-ribose 1-diphosphate + Guanine => GMP + Diphosphate | inlasmic | 2.4.2.8 | hgt | -
GMP+NADPH+H+=>IMP+NH3+NADP+ | H+ + GMP + NADPH => NADP+ + NH3 + IMP | inlasmic | 1.7.1.7 | guaC | -
GTP+IMP+L-Aspartate=>GDP+Orthophosphate+N6-(1,2-Dicarboxyethyl)-AMP | L-Aspartate + GTP + IMP => N6-(1,2-Dicarboxyethyl)-AMP + Orthophosphate + GDP | inlasmic | 6.3.4.4 | purA | -
N6-(1,2-Dicarboxyethyl)-AMP=>Fumarate+AMP | N6-(1,2-Dicarboxyethyl)-AMP => AMP + Fumarate | inlasmic | 4.3.2.2 | purB | -
1-(5'-Phosphoribosyl)-5-amino-4-(N-succinocarboxamide)-imidazole<=>Fumarate+1-(5'-Phosphoribosyl)-5-amino-4-imidazolecarboxamide | 1-(5'-Phosphoribosyl)-5-amino-4-(N-succinocarboxamide)-imidazole <=> Fumarate + 1-(5'-Phosphoribosyl)-5-amino-4-imidazolecarboxamide | inlasmic | 4.3.2.2 | purB | -
10-Formyltetrahydrofolate+1-(5'-Phosphoribosyl)-5-amino-4-imidazolecarboxamide=>Tetrahydrofolate+1-(5'-Phosphoribosyl)-5-formamido-4-imidazolecarboxamide | 10-Formyltetrahydrofolate + 1-(5'-Phosphoribosyl)-5-amino-4-imidazolecarboxamide => Tetrahydrofolate + 1-(5'-Phosphoribosyl)-5-formamido-4-imidazolecarboxamide | inlasmic | 2.1.2.3 | purH | -
1-(5'-Phosphoribosyl)-5-formamido-4-imidazolecarboxamide=>IMP+H2O | 1-(5'-Phosphoribosyl)-5-formamido-4-imidazolecarboxamide => H2O + IMP | inlasmic | 2.1.2.3, 3.5.4.10 | purH | -
IMP+H2O=>Inosine+Orthophosphate | H2O + IMP => Orthophosphate + Inosine | inlasmic | 3.1.3.5 | spr1057 | -
Inosine+Orthophosphate<=>Hypoxanthine+alpha-D-Ribose1-phosphate | Orthophosphate + Inosine <=> alpha-D-Ribose 1-phosphate + Hypoxanthine | inlasmic | 2.4.2.1, 2.4.2.15 | pnp or deoD | -
IMP+Diphosphate<=>Hypoxanthine+5-Phospho-alpha-D-ribose1-diphosphate | Diphosphate + IMP <=> 5-Phospho-alpha-D-ribose 1-diphosphate + Hypoxanthine | inlasmic | 2.4.2.8 | hgt | -
L-Glutamine+5-Phospho-alpha-D-ribose1-diphosphate+H2O=>5-Phosphoribosylamine+Diphosphate+L-Glutamate | H2O + 5-Phospho-alpha-D-ribose 1-diphosphate + L-Glutamine => 5-Phosphoribosylamine + L-Glutamate + Diphosphate | inlasmic | 2.4.2.14 | purF | -
ATP+5-Phosphoribosylamine+Glycine=>ADP+Orthophosphate+5'-Phosphoribosylglycinamide | 5-Phosphoribosylamine + ATP + Glycine => 5'-Phosphoribosylglycinamide + Orthophosphate + ADP | inlasmic | 6.3.4.13 | purD | -
10-Formyltetrahydrofolate+5'-Phosphoribosylglycinamide=>Tetrahydrofolate+5'-Phosphoribosyl-N-formylglycinamide | 5'-Phosphoribosylglycinamide + 10-Formyltetrahydrofolate => Tetrahydrofolate + 5'-Phosphoribosyl-N-formylglycinamide | inlasmic | 2.1.2.2 | purN | -
ATP+5'-Phosphoribosyl-N-formylglycinamide+L-Glutamine+H2O=>ADP+Orthophosphate+2-(Formamido)-N1-(5'-phosphoribosyl)acetamidine+L-Glutamate | H2O + 5'-Phosphoribosyl-N-formylglycinamide + ATP + L-Glutamine => 2-(Formamido)-N1-(5'-phosphoribosyl)acetamidine + Orthophosphate + ADP + L-Glutamate | inlasmic | 6.3.5.3 | purL | -
ATP+2-(Formamido)-N1-(5'-phosphoribosyl)acetamidine=>ADP+Orthophosphate+Aminoimidazoleribotide | 2-(Formamido)-N1-(5'-phosphoribosyl)acetamidine + ATP => Aminoimidazole ribotide + Orthophosphate + ADP | inlasmic | 6.3.3.1 | purM | -
ATP+Aminoimidazoleribotide+HCO3-+H+=>ADP+Orthophosphate+5-Carboxyamino-1-(5-phospho-D-ribosyl)imidazole | H+ + Aminoimidazole ribotide + ATP + HCO3- => 5-Carboxyamino-1-(5-phospho-D-ribosyl)imidazole + Orthophosphate + ADP | inlasmic | 6.3.4.18 | - | -
5-Carboxyamino-1-(5-phospho-D-ribosyl)imidazole=>1-(5-Phospho-D-ribosyl)-5-amino-4-imidazolecarboxylate | 5-Carboxyamino-1-(5-phospho-D-ribosyl)imidazole => 1-(5-Phospho-D-ribosyl)-5-amino-4-imidazolecarboxylate | inlasmic | 5.4.99.18 | purE | -
ATP+1-(5-Phospho-D-ribosyl)-5-amino-4-imidazolecarboxylate+L-Aspartate<=>ADP+Orthophosphate+1-(5'-Phosphoribosyl)-5-amino-4-(N-succinocarboxamide)-imidazole | L-Aspartate + 1-(5-Phospho-D-ribosyl)-5-amino-4-imidazolecarboxylate + ATP <=> Orthophosphate + ADP + 1-(5'-Phosphoribosyl)-5-amino-4-(N-succinocarboxamide)-imidazole | inlasmic | 6.3.2.6 | purC | -
Adenine+5-Phospho-alpha-D-ribose1-diphosphate=>AMP+Diphosphate | 5-Phospho-alpha-D-ribose 1-diphosphate + Adenine => AMP + Diphosphate | inlasmic | 2.4.2.7 | apt | -
Adenine+alpha-D-Ribose1-phosphate<=>Adenosine+Orthophosphate | alpha-D-Ribose 1-phosphate + Adenine <=> Adenosine + Orthophosphate | inlasmic | 2.4.2.1 | deoD or pnp | -
Xanthosine+Orthophosphate<=>Xanthine+alpha-D-Ribose1-phosphate | Xanthosine + Orthophosphate <=> alpha-D-Ribose 1-phosphate + Xanthine | inlasmic | 2.4.2.1 | deoD or pnp | -
Guanine+alpha-D-Ribose1-phosphate<=>Guanosine+Orthophosphate | alpha-D-Ribose 1-phosphate + Guanine <=> Orthophosphate + Guanosine | inlasmic | 2.4.2.1, 2.4.2.15 | deoD or pnp | -
D-Ribose5-phosphate<=>alpha-D-Ribose1-phosphate | D-Ribose 5-phosphate <=> alpha-D-Ribose 1-phosphate | inlasmic | 5.4.2.2, 5.4.2.7 | pgm or deoB | -
IMP+NAD++H2O=>Xanthosine5'-phosphate+NADH+H+ | H2O + NAD+ + IMP => NADH + H+ + Xanthosine 5'-phosphate | inlasmic | 1.1.1.205 | imdH | -
ATP+Xanthosine5'-phosphate+NH3=>AMP+Diphosphate+GMP | NH3 + ATP + Xanthosine 5'-phosphate => AMP + GMP + Diphosphate | inlasmic | 6.3.4.1, 6.3.5.2 | guaA | -
ATP+GMP<=>ADP+GDP | ATP + GMP <=> ADP + GDP | inlasmic | 2.7.4.8 | gmk | -
GMP+H2O=>Guanosine+Orthophosphate | H2O + GMP => Orthophosphate + Guanosine | inlasmic | 3.1.3.5 | spr1057 | -
ATP+Xanthosine5'-phosphate+L-Glutamine+H2O=>AMP+Diphosphate+GMP+L-Glutamate | H2O + ATP + L-Glutamine + Xanthosine 5'-phosphate => AMP + GMP + L-Glutamate + Diphosphate | inlasmic | 6.3.5.2 | guaA | -
Xanthosine5'-phosphate+Diphosphate=>Xanthine+5-Phospho-alpha-D-ribose1-diphosphate | Diphosphate + Xanthosine 5'-phosphate => 5-Phospho-alpha-D-ribose 1-diphosphate + Xanthine | inlasmic | 2.4.2.22, 2.4.2.8 | hgt or xpt | -
Xanthosine5'-phosphate+H2O=>Xanthosine+Orthophosphate | H2O + Xanthosine 5'-phosphate => Xanthosine + Orthophosphate | inlasmic | 3.1.3.5 | spr1057 | -
GDP+Phosphoenolpyruvate=>GTP+Pyruvate | Phosphoenolpyruvate + GDP => Pyruvate + GTP | inlasmic | 2.7.1.40 | pykF | -
ADP+Phosphoenolpyruvate=>ATP+Pyruvate | Phosphoenolpyruvate + ADP => Pyruvate + ATP | inlasmic | 2.7.1.40 | pykF | -
ATP+GDP<=>ADP+GTP | ATP + GDP <=> GTP + ADP | inlasmic | 2.7.4.6 | ndk | -
ATP+AMP=>2ADP | AMP + ATP => 2 ADP | inlasmic | 2.7.4.3 | adk | -
AMP+H2O=>Adenosine+Orthophosphate | H2O + AMP => Adenosine + Orthophosphate | inlasmic | 3.1.3.5 | spr1057 | -
GTP+H2O=>GMP+Diphosphate | H2O + GTP => GMP + Diphosphate | inlasmic | 3.6.1.19, 3.6.1.8 | spr1695 | -
ATP+H2O=>ADP+Orthophosphate | H2O + ATP => Orthophosphate + ADP | inlasmic | 3.6.1.15, 3.6.1.3, 3.6.1.5, 3.6.1.8, 3.6.3.14, 3.6.4.1 | atpC or atpD or trkH or atpB or atpH or atpF or atpE or atpA or atpG | -

Genes: deoD, pnp, purM, adk, arcC, gmk, nrdD, guaA, nrdE, nrdF, purD, purL, purE, purA, prsA, prs, hgt, xpt, guaC, pykF, purF, ndk, purH, purN, pgm, deoB, spr1057, apt, spr1695, atpC, atpD, trkH, atpB, atpH, atpF, atpE, atpA, atpG, purC, purB, imdH